One subsystem of Genome-scale model of Yarrowia lipolytica W29 (yhong075-sketch/iyali26_gem), a genome-scale metabolic model of Yarrowia lipolytica: 24 reactions and 1 gene.

reaction | equation | compartment | EC | gene rule | PMID
(1-3)-beta-D-glucan transport | (1-3)-beta-D-glucan [endosome] <-> (1-3)-beta-D-glucan [cytoplasm] | several | - | - | -
choline transport | choline [endosome] <-> choline [cytoplasm] | several | - | - | -
ergosterol transport | ergosterol [cytoplasm] <-> ergosterol [endosome] | several | - | - | -
zymosterol transport | zymosterol [endosome] <-> zymosterol [cytoplasm] | several | - | - | -
ATP transport, cytoplasm-cell envelope | ATP [cytoplasm] <-> ATP [endosome] | several | - | - | -
ADP transport, cytoplasm-cell envelope | ADP [cytoplasm] <-> ADP [endosome] | several | - | - | -
H+ transport, cytoplasm-cell envelope | H+_p+1 [cytoplasm] <-> H+_p+1 [endosome] | several | - | - | -
H2O transport, cytoplasm-cell envelope | H2O [cytoplasm] <-> H2O [endosome] | several | - | - | -
phosphate transport, cytoplasm-cell envelope | phosphate [cytoplasm] <-> phosphate [endosome] | several | - | - | -
sn-glycero-3-phosphocholine transport, cell envelope-cytoplasm | sn-glycero-3-phosphocholine [endosome] <-> sn-glycero-3-phosphocholine [cytoplasm] | several | - | - | -
1-(sn-glycero-3-phospho)-1D-myo-inositol transport, cell envelope-cytoplasm | 1-(sn-glycero-3-phospho)-1D-myo-inositol [endosome] <-> 1-(sn-glycero-3-phospho)-1D-myo-inositol [cytoplasm] | several | - | - | -
palmitate transport, cell envelope-cytoplasm | palmitate [endosome] <-> palmitate [cytoplasm] | several | - | - | -
palmitoleate transport, cell envelope-cytoplasm | palmitoleate [endosome] <-> palmitoleate [cytoplasm] | several | - | - | -
stearate transport, cell envelope-cytoplasm | stearate [endosome] <-> stearate [cytoplasm] | several | - | - | -
oleate transport, cell envelope-cytoplasm | oleate [endosome] <-> oleate [cytoplasm] | several | - | - | -
icosanoyl-CoA transport, cell envelope-cytoplasm | icosanoyl-CoA [endosome] <-> icosanoyl-CoA [cytoplasm] | several | - | - | -
docosanoyl-CoA transport, cell envelope-cytoplasm | docosanoyl-CoA [endosome] <-> docosanoyl-CoA [cytoplasm] | several | - | - | -
tetracosanoyl-CoA transport, cell envelope-cytoplasm | tetracosanoyl-CoA [endosome] <-> tetracosanoyl-CoA [cytoplasm] | several | - | - | -
hexacosanoyl-CoA transport, cell envelope-cytoplasm | hexacosanoyl-CoA [endosome] <-> hexacosanoyl-CoA [cytoplasm] | several | - | - | -
1-phosphatidyl-1D-myo-inositol 4,5-bisphosphate transport, cell envelope-cytoplasm | 1-phosphatidyl-1D-myo-inositol 4,5-bisphosphate [endosome] <-> 1-phosphatidyl-1D-myo-inositol 4,5-bisphosphate [cytoplasm] | several | - | - | -
1-phosphatidyl-1D-myo-inositol 4-phosphate transport, cell envelope-cytoplasm | 1-phosphatidyl-1D-myo-inositol 4-phosphate [endosome] <-> 1-phosphatidyl-1D-myo-inositol 4-phosphate [cytoplasm] | several | - | - | -
phosphatidylcholine transport | phosphatidylcholine [cytoplasm] <-> phosphatidylcholine [endosome] | several | 7.6.2.1 | YALI1_C00694g [YALI1C00694g] | -
phosphatidylethanolamine transport | phosphatidylethanolamine [cytoplasm] <-> phosphatidylethanolamine [endosome] | several | 7.6.2.1 | YALI1_C00694g [YALI1C00694g] | -
phosphatidyl-L-serine transport | phosphatidyl-L-serine [cytoplasm] <-> 1-acylglycerophosphoethanolamine [endosome] | several | 7.6.2.1 | YALI1_C00694g [YALI1C00694g] | -

Subsystem: Transport, envelope